# Methane metabolism - Streptomyces sp. MOE7
KEGG pathway stro00680
Organism: Streptomyces sp. MOE7 (Prokaryotes > Bacteria > Actinomycetota > Streptomyces)
The steps and any description are KEGG's general ones. This genome's genes are matched to them by orthology.
Class: Metabolism > Energy metabolism

Methane is metabolized principally by methanotrophs and methanogens in the global carbon cycle. Methanotrophs consume methane as the only source of carbon, while methanogens produce methane as a metabolic byproduct. Methylotrophs, which are microorganisms that can obtain energy for growth by oxidizing one-carbon compounds, such as methanol and methane, are situated between methanotrophs and methanogens. Methanogens can obtain energy for growth by converting a limited number of substrates to methane under anaerobic conditions. Three types of methanogenic pathways are known: CO2 to methane, methanol to methane, and acetate to methane. Methanogens use 2-mercaptoethanesulfonate (CoM; coenzyme M) as the terminal methyl carrier in methanogenesis and have four enzymes for CoM biosynthesis. Coenzyme B-Coenzyme M heterodisulfide reductase (Hdr), requiring for the final reaction steps of methanogenic pathway, is divided into two types: cytoplasmic HdrABC in most methanogens and membrane-bound HdrED in Methanosarcina species. In methanotrophs and methyltrophs methane is oxidized to form formaldehyde, which is at the diverging point for further oxidation to CO2 for energy source and assimilation for biosynthesis. There are three pathways that convert formaldehyde to C2 or C3 compounds: serine pathway, ribulose monophosphate pathway, and xylulose monophosphate pathway. The first two pathways are found in prokaryotes and the third is found in yeast. As a special case of methylotrophs, various amines can be used as carbon sources in trimethylamine metabolism.

Serine biosynthesis, glycerate-3P => serine (module M00020, complete in this genome)
(1) 3-Phospho-D-glycerate => 3-Phosphonooxypyruvate. 3-Phospho-D-glycerate + NAD+ <=> 3-Phosphonooxypyruvate + NADH + H+ (R01513, EC 1.1.1.95). Catalysed by D-3-phosphoglycerate dehydrogenase / 2-oxoglutarate reductase: STRMOE7_27075, STRMOE7_32505.
(2) 3-Phosphonooxypyruvate => O-Phospho-L-serine. O-Phospho-L-serine + 2-Oxoglutarate <=> 3-Phosphonooxypyruvate + L-Glutamate (R04173, EC 2.6.1.52). Catalysed by phosphoserine aminotransferase: STRMOE7_23365.
(3) O-Phospho-L-serine => L-Serine. O-Phospho-L-serine + H2O <=> L-Serine + Orthophosphate (R00582, EC 3.1.3.3). Catalysed by phosphoserine phosphatase: STRMOE7_09965, STRMOE7_20095.

F420 biosynthesis, archaea (module M00378, partly present)
(1) 5-Amino-6-(1-D-ribitylamino)uracil => 5-Amino-5-(4-hydroxybenzyl)-6-(D-ribitylimino)-5,6-dihydrouracil. 5-Amino-6-(1-D-ribitylamino)uracil + L-Tyrosine + S-Adenosyl-L-methionine <=> 5-Amino-5-(4-hydroxybenzyl)-6-(D-ribitylimino)-5,6-dihydrouracil + Iminoglycine + L-Methionine + 5'-Deoxyadenosine (R12161, EC 2.5.1.147). Catalysed by FO synthase: fbiC (STRMOE7_16995).
(2) 5-Amino-5-(4-hydroxybenzyl)-6-(D-ribitylimino)-5,6-dihydrouracil => 7,8-Didemethyl-8-hydroxy-5-deazariboflavin. 5-Amino-5-(4-hydroxybenzyl)-6-(D-ribitylimino)-5,6-dihydrouracil + S-Adenosyl-L-methionine <=> 7,8-Didemethyl-8-hydroxy-5-deazariboflavin + Ammonia + L-Methionine + 5'-Deoxyadenosine (R12162, EC 4.3.1.32). Catalysed by FO synthase: fbiC.
(3) New starting compound: (2S)-2-Phospholactate => (2S)-Lactyl-2-diphospho-5'-guanosine. (2S)-2-Phospholactate + GTP <=> (2S)-Lactyl-2-diphospho-5'-guanosine + Diphosphate (R09397, EC 2.7.7.68). Catalysed by 2-phospho-L-lactate/phosphoenolpyruvate guanylyltransferase: STRMOE7_27305.
(4) (2S)-Lactyl-2-diphospho-5'-guanosine + 7,8-Didemethyl-8-hydroxy-5-deazariboflavin => Coenzyme F420-0. 7,8-Didemethyl-8-hydroxy-5-deazariboflavin + (2S)-Lactyl-2-diphospho-5'-guanosine <=> Coenzyme F420-0 + GMP (R09398, EC 2.7.8.28). Catalysed by LPPG:FO 2-phospho-L-lactate transferase: STRMOE7_15720.
(5) Coenzyme F420-0 => Coenzyme F420-1. Coenzyme F420-0 + GTP + L-Glutamate <=> Coenzyme F420-1 + GDP + Orthophosphate (R09399, EC 6.3.2.31). Catalysed by dehydro coenzyme F420 reductase / coenzyme F420-0:L-glutamate ligase / coenzyme F420-1:gamma-L-glutamate ligase: STRMOE7_15725.
(6) Coenzyme F420-1 => Coenzyme F420. Coenzyme F420-1 + GTP + L-Glutamate <=> Coenzyme F420 + GDP + Orthophosphate (R09400, EC 6.3.2.34). Catalysed by dehydro coenzyme F420 reductase / coenzyme F420-0:L-glutamate ligase / coenzyme F420-1:gamma-L-glutamate ligase: STRMOE7_15725.

Formaldehyde assimilation, ribulose monophosphate pathway (module M00345, partly present)
(1) D-Ribulose 5-phosphate + Formaldehyde => D-arabino-Hex-3-ulose 6-phosphate. Reaction R05338. No gene is listed for this step.
(2) D-arabino-Hex-3-ulose 6-phosphate => D-Fructose 6-phosphate. Reaction R05339. No gene is listed for this step.
(3) D-Fructose 6-phosphate => D-Fructose 1,6-bisphosphate. ATP + D-Fructose 6-phosphate <=> ADP + D-Fructose 1,6-bisphosphate (R00756, EC 2.7.1.11). Catalysed by ATP-dependent phosphofructokinase / diphosphate-dependent phosphofructokinase: STRMOE7_11400, STRMOE7_26590, STRMOE7_35020.
(4) D-Fructose 1,6-bisphosphate <=> D-Glyceraldehyde 3-phosphate. D-Fructose 1,6-bisphosphate <=> Glycerone phosphate + D-Glyceraldehyde 3-phosphate (R01068, EC 4.1.2.13). Catalysed by fructose-bisphosphate aldolase, class II: STRMOE7_31640, STRMOE7_18795.

Further reactions
- Glycine => L-Serine. 5,10-Methylenetetrahydrofolate + Glycine + H2O <=> Tetrahydrofolate + L-Serine (R00945, EC 2.1.2.1). Catalysed by glycine hydroxymethyltransferase: STRMOE7_26280, STRMOE7_26840, glyA (STRMOE7_23985), STRMOE7_02700.
- 2-Phospho-D-glycerate <=> Phosphoenolpyruvate. 2-Phospho-D-glycerate <=> Phosphoenolpyruvate + H2O (R00658, EC 4.2.1.11). Catalysed by enolase 1/2/3: STRMOE7_16095.
- Phosphoenolpyruvate => Oxaloacetate. Orthophosphate + Oxaloacetate <=> H2O + Phosphoenolpyruvate + CO2 (R00345, EC 4.1.1.31). Catalysed by phosphoenolpyruvate carboxylase: STRMOE7_16245.
- L-Malyl-CoA => Glyoxylate. L-Malyl-CoA <=> Acetyl-CoA + Glyoxylate (R00473, EC 4.1.3.24). Catalysed by malyl-CoA/(S)-citramalyl-CoA lyase: STRMOE7_00865.
- Acetate <=> Acetyl phosphate. ATP + Acetate <=> ADP + Acetyl phosphate (R00315, EC 2.7.2.1). Catalysed by acetate kinase: STRMOE7_26580.
- Acetyl phosphate <=> Acetyl-CoA. Acetyl-CoA + Orthophosphate <=> CoA + Acetyl phosphate (R00230, EC 2.3.1.8). Catalysed by phosphate acetyltransferase: STRMOE7_26585.
- Acetate <=> Acetyl-CoA. ATP + Acetate + CoA <=> AMP + Diphosphate + Acetyl-CoA (R00235, EC 6.2.1.1). Catalysed by acetyl-CoA synthetase: STRMOE7_21590, STRMOE7_28905.
- D-Fructose 1,6-bisphosphate => D-Fructose 6-phosphate. D-Fructose 1,6-bisphosphate + H2O <=> D-Fructose 6-phosphate + Orthophosphate (R00762, EC 3.1.3.11). Catalysed by fructose-1,6-bisphosphatase II: STRMOE7_24965.
- L-Serine => 5,10-Methylenetetrahydromethanopterin. L-Serine + 5,6,7,8-Tetrahydromethanopterin <=> 5,10-Methylenetetrahydromethanopterin + Glycine + H2O (R09099, EC 2.1.2.1). Catalysed by glycine hydroxymethyltransferase: STRMOE7_26280, STRMOE7_26840, glyA, STRMOE7_02700.
- 2-Phospho-D-glycerate <=> 3-Phospho-D-glycerate (R01518, EC 5.4.2.11). Catalysed by 2,3-bisphosphoglycerate-dependent phosphoglycerate mutase: STRMOE7_22795.
- Phosphoenolpyruvate => Enolpyruvoyl-2-diphospho-5'-guanosine. Phosphoenolpyruvate + GTP <=> Enolpyruvoyl-2-diphospho-5'-guanosine + Diphosphate (R12646, EC 2.7.7.105). Catalysed by 2-phospho-L-lactate/phosphoenolpyruvate guanylyltransferase: STRMOE7_27305.
- Enolpyruvoyl-2-diphospho-5'-guanosine + 7,8-Didemethyl-8-hydroxy-5-deazariboflavin => Dehydro coenzyme F420-0. Enolpyruvoyl-2-diphospho-5'-guanosine + 7,8-Didemethyl-8-hydroxy-5-deazariboflavin <=> GMP + Dehydro coenzyme F420-0 (R12648, EC 2.7.8.28). Catalysed by LPPG:FO 2-phospho-L-lactate transferase: STRMOE7_15720.
- Dehydro coenzyme F420-0 => Coenzyme F420-0. Coenzyme F420-0 + FMN <=> Dehydro coenzyme F420-0 + Reduced FMN (R12720, EC 1.3.8.17). Catalysed by dehydro coenzyme F420 reductase / coenzyme F420-0:L-glutamate ligase / coenzyme F420-1:gamma-L-glutamate ligase: STRMOE7_15725.
- Formate => CO2. Formate + NAD+ <=> H+ + CO2 + NADH (R00519, EC 1.17.1.9). Catalysed by formate dehydrogenase major subunit: STRMOE7_33680; formate dehydrogenase iron-sulfur subunit: STRMOE7_33675; formate dehydrogenase subunit gamma: STRMOE7_09110.
- S-(Hydroxymethyl)glutathione => S-Formylglutathione. S-(Hydroxymethyl)glutathione + NAD+ <=> S-Formylglutathione + NADH + H+ (R06983, EC 1.1.1.284). Catalysed by S-(hydroxymethyl)glutathione dehydrogenase / alcohol dehydrogenase: STRMOE7_09285, STRMOE7_12355.
- Methylamine => N-Methyl-L-glutamate. Methylamine + L-Glutamate <=> Ammonia + N-Methyl-L-glutamate (R01586, EC 2.1.1.21). Catalysed by methylamine---glutamate N-methyltransferase subunit C: STRMOE7_07530.

Modules complete in this genome
- Serine biosynthesis, glycerate-3P => serine (M00020)
